EMBL GEMs Mycobacterium icosiumassiliensis 8WA6, a genome-scale metabolic model of Mycobacterium icosiumassiliensis 8WA6: subsystems with one or two reactions
The model file names no subsystems; reactions are grouped by the subsystem or pathway that their identifiers have in BiGG, VMH, KEGG or MetaCyc, so a group may be only a fragment of its pathway.

Benzoate degradation
1. 3-oxoadipyl-CoA thiolase, EC 2.3.1.174
   CoA + 3-Oxoadipyl-CoA => Acetyl-CoA + Succinyl-CoA  (cytosol)
   Genes: WP_067969181.1 or WP_067975875.1

Urea cycle and metabolism of amino groups
1. 4-Aminobutyraldehyde:NAD+ oxidoreductase, EC 1.2.1.3
   4-Aminobutanal + H2O + NADP+ => 4-Aminobutanoate + 2 H+ + NADPH  (cytosol)
   Genes: WP_067966638.1

Aminosugars metabolism
1. Phosphoacetylglucosamine mutase, EC 5.4.2.3
   N-Acetyl-D-glucosamine 6-phosphate <=> N-Acetyl-D-glucosamine 1-phosphate  (cytosol)
   Genes: WP_067970065.1

Propanoate metabolism
1. Acetyl-CoA synthase (propionate), EC 6.2.1.17
   ATP + CoA + Propionate (n-C3:0) => AMP + Propanoyl-CoA + Diphosphate  (cytosol)
   Genes: WP_067976555.1
2. Propionyl-CoA carboxylase, EC 6.4.1.3
   ATP + Bicarbonate + Propanoyl-CoA => ADP + H+ + (S)-Methylmalonyl-CoA + Phosphate  (cytosol)
   Genes: (WP_036458599.1 and WP_067977021.1) or (WP_067967953.1 and WP_067967958.1) or (WP_067967958.1 and WP_067970595.1) or (WP_067974173.1 and WP_067974763.1)

Nucleotide Metabolism
1. Adenylate kinase (Inorganic triphosphate), EC 2.7.4.3
   AMP + Inorganic triphosphate <=> ADP + Diphosphate  (cytosol)
   Genes: WP_067969822.1
2. CTP synthase  NH3, EC 6.3.4.2
   ATP + Ammonium + UTP => ADP + CTP + 2 H+ + Phosphate  (cytosol)
   Genes: WP_067969091.1

Purine synthesis
1. Adenosine kinase
   Adenosine + GTP => AMP + GDP + H+  (cytosol)
   Genes: WP_067974025.1
2. Adenosine kinase
   Adenosine + DGTP => AMP + DGDP + H+  (cytosol)
   Genes: WP_067974025.1

Transport of unknown mechanism
1. Acetamide transport, extracellular
   Acetamide [extracellular space] <=> Acetamide [cytosol]

Thiamine metabolism
1. 4 amino 5 hydroxymethyl 2 methylpyrimidine synthetase
   5-amino-1-(5-phospho-D-ribosyl)imidazole + 2 H+ => 4-Amino-5-hydroxymethyl-2-methylpyrimidine + Glycolaldehyde + Phosphate  (cytosol)
   Genes: WP_067966473.1

IMP Biosynthesis
1. Phosphoribosylaminoimidazole carboxylase, EC 4.1.1.21
   5-amino-1-(5-phospho-D-ribosyl)imidazole + CO2 <=> 5-amino-1-(5-phospho-D-ribosyl)imidazole-4-carboxylate + H+  (cytosol)
   Genes: (WP_067970620.1 and WP_067970622.1) or (WP_067970620.1 and WP_067970662.1)

Ubiquinone Biosynthesis
1. S-adenosylmethione:2-demthylmenaquinone methyltransferase (menaquinone 8)
   2-Demethylmenaquinone 8 + S-Adenosyl-L-methionine + H+ => S-Adenosyl-L-homocysteine + Menaquinol 8  (cytosol)
   Genes: WP_067966912.1

Alternate Carbon and Nitrogen source, Amines and Polyamines Metabolism
1. Betaine-aldehyde dehydrogenase, EC 1.2.1.8
   Betaine aldehyde + H2O + NADP+ => Glycine betaine + 2 H+ + NADPH  (cytosol)
2. CHOLINE-SULFATASE-RXN, EC 3.1.6.6
   H2O + Choline sulfate => Choline + H+ + Sulfate  (cytosol)
   Genes: WP_078058647.1

Folate biosynthesis
1. Dihydroneopterin aldolase
   Dihydroneopterin => Glycolaldehyde + 2 Amino 4 hydroxy 6 hydroxymethyl 7 8 dihydropteridine  (cytosol)

UTP/CTP de novo Synthesis
1. DHORD3, EC 1.3.3.1
   (S)-Dihydroorotate + Menaquinone 6 <=> Orotate + Menaquinol 6  (cytosol)
   Genes: WP_067973810.1

Riboflavin metabolism
1. GTP cyclohydrolase II
   GTP + 3 H2O => Formate + 2 H+ + Diphosphate + 2 5 Diamino 6 hydroxy 4 5 phosphoribosylamino pyrimidine  (cytosol)
   Genes: WP_067973032.1
2. Diaminohydroxyphosphoribosylaminopyrimidine deaminase
   H+ + H2O + 2 5 Diamino 6 hydroxy 4 5 phosphoribosylamino pyrimidine => 5-Amino-6-(5'-phosphoribosylamino)uracil + Ammonium  (cytosol)
   Genes: WP_067973020.1

Fatty acid synthesis
1. Fatty acid biosynthesis (n-C14:1)
   Dodecanoyl-ACP (n-C12:0ACP) + 2 H+ + Malonyl-[acyl-carrier protein] + NADPH => Acyl carrier protein + CO2 + H2O + NADP+ + Cis-tetradec-7-enoyl-[acyl-carrier protein] (n-C14:1)  (cytosol)

Methane metabolism
1. Formate dehydrogenase, EC 1.2.1.2
   Formate + NAD+ => CO2 + NADH  (cytosol)
   Genes: WP_067968563.1 or (WP_067968491.1 and WP_078058457.1)

Photosynthesis
1. Ferredoxin---NADP+ reductase, EC 1.18.1.2
   H+ + NADP+ + 2 Reduced ferredoxin <=> NADPH + 2 Oxidized ferredoxin  (cytosol)
2. Mehler reaction, EC 1.6.3.2
   H+ + NADPH + 0.5 O2 => H2O + NADP+  (cytosol)
   Genes: WP_067976362.1

Respiratory chain
1. FRDO, EC 1.18.1.2
   NADP+ + Reduced ferredoxin <=> H+ + NADPH + Oxidized ferredoxin  (cytosol)
   Genes: WP_067974617.1 and WP_067975045.1
2. LDH D1
   D-Lactate + Menaquinone 6 => Pyruvate + Menaquinol 6  (cytosol)

Galactose metabolism
1. Galactose 1 phosphate uridylyltransferase, EC 2.7.7.64
   Alpha-D-Galactose 1-phosphate + H+ + UTP <=> Diphosphate + UDPgalactose  (cytosol)

Glycine, serine and threonine metabolism
1. Glycine-cleavage complex, EC 1.4.4.2
   Glycine + H+ + Lipoylprotein => CO2 + S Aminomethyldihydrolipoylprotein  (cytosol)
   Genes: WP_067969285.1

One carbon pool by folate
1. Glycine cleavage complex, EC 2.1.2.10
   5,6,7,8-Tetrahydrofolate + S Aminomethyldihydrolipoylprotein => 5,10-Methylenetetrahydrofolate + Ammonium + Dihydrolipolprotein  (cytosol)
   Genes: WP_067974039.1

Glyoxylate and dicarboxylate metabolism
1. Glycolate oxidase, EC 1.1.3.15
   Glycolate + O2 => Glyoxylate + Hydrogen peroxide  (cytosol)
   Genes: WP_067974227.1 or WP_067975388.1
2. Glyoxylate oxidase
   Glyoxylate + H2O + NAD+ => 2 H+ + NADH + Oxalate  (cytosol)
   Genes: WP_067966638.1 or WP_067970848.1

Glycerolipid metabolism
1. D-Glyceraldehyde dehydrogenase, EC 1.2.1.3
   D-Glyceraldehyde + H2O + NAD+ => (R)-Glycerate + 2 H+ + NADH  (cytosol)
   Genes: WP_067966638.1 or WP_067970848.1

Glutathione metabolism
1. Glutathione peridoxase, EC 1.11.1.9
   2 Reduced glutathione + Hydrogen peroxide => Oxidized glutathione + 2 H2O  (cytosol)
   Genes: WP_067976029.1
2. Glutathione hydralase (periplasmic), EC 3.4.19, 3.4.19.13
   Reduced glutathione + H2O => Cys-Gly + L-Glutamate  (cytosol)

Putative Transporters
1. 3-hydroxycinnamic acid transport via proton symport, reversible
   3-hydroxycinnamic acid [extracellular space] + H+ [extracellular space] <=> 3-hydroxycinnamic acid [cytosol] + H+ [cytosol]
2. 3-(3-hydroxyphenyl)propionate transport via proton symport, reversible
   3-(3-hydroxy-phenyl)propionate [extracellular space] + H+ [extracellular space] <=> 3-(3-hydroxy-phenyl)propionate [cytosol] + H+ [cytosol]

Butanoate metabolism
1. HCO3 equilibration reaction, EC 4.2.1.1
   CO2 + H2O <=> H+ + Bicarbonate  (cytosol)
   Genes: WP_067975200.1 or WP_067976512.1 (can also be spontaneous)

Amino acids and related molecules
1. 3 hydroxyisobutyrate dehydrogenase
   NAD+ + 3-Hydroxy-2-methylpropanoate => H+ + NADH + 2R 2 Methyl 3 oxopropanoate  (cytosol)
   Genes: WP_067976390.1

Glycine, serine, alanine, and threonine metabolism
1. HSDx, EC 1.1.1.3
   L-Homoserine + NAD+ <=> L-Aspartate 4-semialdehyde + H+ + NADH  (cytosol)
   Genes: WP_067975168.1

Channel-type facilitator
1. Potassium transport out via proton antiport
   Potassium [cytosol] + H+ [extracellular space] => H+ [cytosol] + Potassium [extracellular space]
   Genes: WP_067967898.1 or WP_067967900.1 or WP_067968151.1
2. Nitrite transport, extracellular
   Nitrite [cytosol] => Nitrite [extracellular space]
   Genes: WP_067968857.1 or (WP_096867505.1 and WP_096867703.1)

Starch and sucrose metabolism
1. Alpha glucosidase, EC 3.2.1.20
   H2O + Maltose => 2 D-Glucose  (cytosol)
   Genes: WP_067974655.1

Fructose and mannose metabolism
1. Mannose 1 phosphate guanylyltransferase, EC 2.7.7.13
   GTP + H+ + D-Mannose 1-phosphate => GDP-D-mannose + Diphosphate  (cytosol)
   Genes: WP_067970650.1

Inositol phosphate metabolism
1. Myo Inositol 1 phosphate synthase, EC 5.5.1.4
   D-Glucose 6-phosphate => 1D-myo-Inositol 1-phosphate  (cytosol)
   Genes: WP_067976856.1

1 2 Propanediol Catabolism
1. Methylmalonate-semialdehyde dehydrogenase (propanol), EC 1.2.1.87
   CoA + NAD+ + Propanal <=> H+ + NADH + Propanoyl-CoA  (cytosol)
   Genes: WP_067969871.1

Inositol Metabolism
1. Methylmalonate-semialdehyde dehydrogenase (malonic semialdehyde), EC 1.2.1.27
   CoA + Malonate semialdehyde + NAD+ => Acetyl-CoA + CO2 + NADH  (cytosol)
   Genes: WP_067969871.1

Mannitol Metabolism
1. Mannitol dehydrogenase (fructose), EC 1.1.1.67
   NAD+ + D-Mannitol => D-Fructose + H+ + NADH  (cytosol)
2. Mannitol dehydrogenase, EC 1.1.1.255
   NAD+ + D-Mannitol <=> H+ + D-Mannose + NADH  (cytosol)

Sugar Metabolism
1. MOTS
   Maltoheptaose => Maltooligosyltrehalose  (cytosol)
   Genes: WP_067976374.1
2. MOTH
   H2O + Maltooligosyltrehalose => Maltopentaose + Trehalose  (cytosol)
   Genes: WP_067976372.1

Membrane bioenergetics
1. NADH dehydrogenase  Menaquinone 7  no proton
   H+ + NADH + Menaquinone 7 => NAD+ + Menaquinol 7  (cytosol)
   Genes: WP_067968055.1
2. Nitrate reductase
   2 H+ [cytosol] + Nitrate [cytosol] + Menaquinol 7 [cytosol] => H2O [cytosol] + Nitrite [cytosol] + 2 H+ [extracellular space] + Menaquinone 7 [cytosol]
   Genes: WP_067967216.1 and WP_067967386.1

NAD Metabolism
1. Nicotinate-mononucleotide adenylyltransferase, EC 6.3.5.1
   ATP + Deamino-NAD+ + L-Glutamine + H2O => AMP + L-Glutamate + H+ + NAD+ + Diphosphate  (cytosol)
   Genes: WP_067971260.1 or WP_067974584.1
2. Nicotinamide ribonucleotide phosphohydrolase, EC 3.1.3.5
   H2O + NMN => Phosphate + N Ribosylnicotinamide C11H15N2O5  (cytosol)

Nicotinate and nicotinamide metabolism
1. NAPRTase, EC 2.4.2.11
   H+ + Nicotinate + 5-Phospho-alpha-D-ribose 1-diphosphate => Nicotinate D-ribonucleotide + Diphosphate  (cytosol)
   Genes: WP_096867568.1

Purine metabolism
1. Nucleoside diphosphate kinase  ATPIDP, EC 2.7.4.6
   ATP + IDP => ADP + ITP  (cytosol)
   Genes: WP_067975041.1

Other
1. Ammomnium proton dissociation
   H+ + Ammonia <=> Ammonium  (cytosol)
   Genes: none (spontaneous)

Biomass and maintenance functions
1. Nucleoside-triphosphatase (ATP), EC 3.6.4.9
   ATP + H2O => ADP + H+ + Phosphate  (cytosol)
   Genes: WP_067966524.1 or WP_067968267.1 or WP_067970718.1
2. ATP maintenance requirement, EC 3.6.1.15, 3.6.1.3, 3.6.1.5
   ATP + H2O => ADP + H+ + Phosphate  (cytosol)
   Genes: none (spontaneous)

Nitrite metabolism
1. NTRARz
   Nitrate + Reduced thioredoxin => H2O + Nitrite + Oxidized thioredoxin  (cytosol)
   Genes: WP_067969377.1

Amino Acid Metabolism
1. Pyridoxal-5-phosphate synthase
   Glyceraldehyde 3-phosphate + L-Glutamine + Alpha-D-Ribose 5-phosphate => L-Glutamate + H+ + 3 H2O + Phosphate + Pyridoxal 5'-phosphate  (cytosol)
   Genes: WP_067972664.1 and WP_067972670.1
2. Ornithine transacetylase, EC 2.3.1.35
   N2-Acetyl-L-ornithine + L-Glutamate <=> N-Acetyl-L-glutamate + Ornithine  (cytosol)
   Genes: WP_067973682.1 or WP_067976726.1

Photorespiration/Glyoxylate Degredation
1. Oxalate decarboxylase, EC 4.1.1.2
   H+ + Oxalate => CO2 + Formate  (cytosol)
   Genes: WP_067977075.1

Gluconeogenesis
1. Pyruvate dehydrogenase (lipoamide), EC 1.2.4.1
   H+ + Pyruvate + Lipoamide => CO2 + S-Acetyldihydrolipoamide  (cytosol)
   Genes: WP_067966657.1 or WP_067970829.1 or (WP_067974726.1 and WP_067974729.1)
2. Pyruvate dehydrogenase (dihydrolipoamide) reversible, EC 2.3.1.12
   CoA + S-Acetyldihydrolipoamide <=> Acetyl-CoA + Dihydrolipoamide  (cytosol)
   Genes: WP_067974723.1

Phenylalanine metabolism
1. L-Phenylalanine carboxy-lyase, EC 4.1.1.53
   H+ + L-Phenylalanine => CO2 + Phenethylamine  (cytosol)
   Genes: WP_078058653.1
2. Phenethylamine oxidase, EC 1.4.3.6
   H2O + O2 + Phenethylamine => Hydrogen peroxide + Ammonium + Phenylacetaldehyde  (cytosol)

Respiration
1. Polyphosphate kinase
   ATP + Diphosphate => ADP + Inorganic triphosphate  (cytosol)
   Genes: WP_067970713.1 or WP_067971371.1
2. Polyphosphate kinase
   ATP + Phosphate => ADP + Diphosphate  (cytosol)
   Genes: WP_067970713.1

CoA Biosynthesis
1. 4'-Phosphopantothenate:L-cysteine ligase, EC 6.3.2.5
   D-4'-Phosphopantothenate + ATP + L-Cysteine => N-((R)-4-Phosphopantothenoyl)-L-cysteine + AMP + H+ + Diphosphate  (cytosol)
   Genes: WP_067972947.1

Vitamin B6 metabolism
1. Pyridoxine oxidase, EC 1.4.3.5
   O2 + Pyridoxine => Hydrogen peroxide + Pyridoxal  (cytosol)
   Genes: WP_067967334.1 or WP_067970123.1 or WP_078058709.1

Pyridoxine Metabolism
1. Pyridoxal oxidase, EC 1.4.3.5
   2 Hydrogen peroxide + Pyridoxamine => 2 H2O + Ammonium + 0.5 O2 + Pyridoxal  (cytosol)
   Genes: WP_067967334.1 or WP_078058709.1

Pentose and glucuronate interconversions
1. Ribitol transport in via proton symporter
   H+ [extracellular space] + Ribitol [extracellular space] => H+ [cytosol] + Ribitol [cytosol]
2. Ribitol dehydrogenase, EC 1.1.1.56
   NAD+ + Ribitol <=> H+ + NADH + D-Ribulose  (cytosol)
   Genes: WP_067972062.1

Nucleotides
1. Sulfate adenylyltransferase, EC 2.7.7.4
   ATP + H+ + Sulfate => Adenosine 5'-phosphosulfate + Diphosphate  (cytosol)
   Genes: WP_067970344.1 or (WP_067975195.1 and WP_067975198.1)

Cofactor Metabolism
1. SHCHCS
   Isochorismate + Succinic semialdehyde => 2-Succinyl-6-hydroxy-2,4-cyclohexadiene-1-carboxylate + Pyruvate  (cytosol)
   Genes: WP_067966902.1
2. SHCHF2
   Fe2+ + Sirohydrochlorin 2 => 2 H+ + Siroheme  (cytosol)
   Genes: WP_067971959.1

Alanine, aspartate and glutamate metabolism
1. Serine-pyruvate aminotransferase, EC 2.6.1.51
   Pyruvate + L-Serine <=> L-Alanine + Hydroxypyruvate  (cytosol)

Energy Metabolism
1. Succinate dehydrogenase cytochrome b
   FADH2 + Ubiquinone => FAD + Ubiquinol  (cytosol)
   Genes: WP_067970290.1

Phosphate and sulfur
1. Sulfite reductase  NADPH2, EC 1.8.1.2
   4 H+ + 3 NADPH + Sulfite => 3 H2O + Hydrogen sulfide + 3 NADP+  (cytosol)
   Genes: WP_067971690.1

Cofactor and Prosthetic Group Metabolism
1. Hydrogen peroxide reductase (thioredoxin), EC 1.11.1.16
   Hydrogen peroxide + Reduced thioredoxin => 2 H2O + Oxidized thioredoxin  (cytosol)
   Genes: WP_067976029.1 or (WP_046283917.1 and WP_067974978.1) or (WP_067969377.1 and WP_067973130.1) or (WP_067973130.1 and WP_067974978.1)

Tryptophan metabolism
1. Tryptophan transaminase, EC 2.6.1.27
   2-Oxoglutarate + L-Tryptophan <=> L-Glutamate + Indolepyruvate  (cytosol)
   Genes: WP_067975203.1

Nucleotides and nucleic acids
1. Uricase, EC 1.7.3.3
   2 H2O + O2 + Urate => Allantoin + CO2 + Hydrogen peroxide  (cytosol)